fwgem Ectocarpus sp6 SP: NADPH repair (eukaryotes)
Organism: Ectocarpus
4 reactions and 4 genes.

1. RXN-20456
   NADPH + H2O => (R)-NADPHX  (cytosol)

2. (6R)-6beta-hydroxy-1,4,5,6-tetrahydronicotinamide-adenine-dinucleotide-phosphate 6-epimerase
   (R)-NADPHX => (S)-NADPHX  (cytosol)
   Genes: (Ecto_sp6_S_contig7_15995_1 and Ecto_sp6_S_contig7_15994_1) or (Ecto_sp6_S_contig97_18730_1) or (Ecto_sp6_S_contig7_15994_1) or (Ecto_sp6_S_contig7_15995_1)

3. (6S)-6beta-hydroxy-1,4,5,6-tetrahydronicotinamide-adenine-dinucleotide-phosphate hydro-lyase (ATP-hydrolysing; NADPH-forming)
   ATP + (S)-NADPHX => NADPH + ADP + phosphate + H+  (cytosol)
   Genes: Ecto_sp6_S_contig33_9862_1

4. RXN-20457
   NADPH + H2O => (S)-NADPHX  (cytosol)